Lysine metabolism in Homo sapiens
Subsystem of SK_MEL_2_Zielinski_2017_core (PhysiCelldFBA/dfba_sbml_models), a genome-scale metabolic model of Homo sapiens. It holds 6 reactions and 7 genes.
The model file names no subsystems; reactions are grouped by the subsystem or pathway that their identifiers have in BiGG, VMH, KEGG or MetaCyc, so a group may be only a fragment of its pathway.

reaction | equation | compartment | EC | gene rule | PMID
2AMADPTm: L-2-aminoadipate shuttle (cytosol/mitochondria) | L-2-Aminoadipate [cytosol] + 2-Oxoglutarate [mitochondrion] ⇌ 2-Oxoglutarate [cytosol] + L-2-Aminoadipate [mitochondrion] | several | - | SLC25A21 | -
AATAi: 2-aminoadipate transaminase, irreversible | L-2-Aminoadipate + 2-Oxoglutarate → 2-Oxoadipate + L-Glutamate | cytosol | - | AADAT or AADAT | -
2OXOADOXm: 2-Oxoadipate:lipoamde 2-oxidoreductase(decarboxylating and acceptor-succinylating) (mitochondria) | 2-Oxoadipate + CoA + NAD+ → CO2 + Glutaryl-CoA + NADH | mitochondrion | 1.2.1.52, 1.2.4.2, 1.8.1.4 | (DLD and PDHX and DLST and OGDH) or (DLD and PDHX and DLST and OGDH) | -
SACCD3m: saccharopine dehydrogenase (NADP, L-lysine forming), mitochondrial | 2-Oxoglutarate + H+ + L-Lysine + NADH → H2O + NAD+ + L-Saccharopine | mitochondrion | 1.5.1.8 | AASS | -
SACCD4m: saccharopine dehydrogenase (NAD, L-glutamate forming), mitochondrial | H2O + NAD+ + L-Saccharopine → L-2-Aminoadipate 6-semialdehyde + L-Glutamate + H+ + NADH | mitochondrion | 1.5.1.10, 1.5.1.9 | AASS | -
AASAD3m: L-aminoadipate-semialdehyde dehydrogenase (NADH), mitochondrial | L-2-Aminoadipate 6-semialdehyde + H2O + NAD+ → L-2-Aminoadipate + 2 H+ + NADH | mitochondrion | 1.2.1.31 | - | -